Terpenoid backbone biosynthesis in Saccharomyces cerevisiae
Subsystem of Saccharomyces_cerevisiae_(baker's_yeast)_SEED_model (yw595/SEED), a genome-scale metabolic model of Saccharomyces cerevisiae. It holds 8 reactions and 7 genes.
The model file names no subsystems; reactions are grouped by the subsystem or pathway that their identifiers have in BiGG, VMH, KEGG or MetaCyc, so a group may be only a fragment of its pathway.

1. (R)-Mevalonate:NADP+ oxidoreductase (CoA acylating) (rxn01501), EC 1.1.1.34
   2 NADPH + 2 H+ + HMG-CoA => 2 NADP + CoA + Mevalonic acid  (cytosol)
   Genes: HMG1

2. ATP:(R)-mevalonate 5-phosphotransferase (rxn01607), EC 2.7.1.36
   ATP + Mevalonic acid <=> ADP + 5-phosphomevalonate  (cytosol)
   Genes: ERG12

3. ATP:(R)-5-phosphomevalonate phosphotransferase (rxn02322), EC 2.7.4.2
   ATP + 5-phosphomevalonate <=> ADP + 5-diphosphomevalonate  (cytosol)
   Genes: ERG8

4. ATP:(R)-5-diphosphomevalonate carboxy-lyase (dehydrating) (rxn00829), EC 4.1.1.33
   ATP + 5-diphosphomevalonate => ADP + Phosphate + CO2 + Isopentenyldiphosphate  (cytosol)
   Genes: MVD1

5. Dimethylallyl-diphosphate:isopentenyl-diphosphate (rxn01213), EC 2.5.1.10
   Isopentenyldiphosphate + DMAPP => PPi + Geranyldiphosphate  (cytosol)
   Genes: ERG20

6. Geranyl-diphosphate:isopentenyl-diphosphate geranyltrans-transferase (rxn01466), EC 2.5.1.10
   Isopentenyldiphosphate + Geranyldiphosphate => PPi + Farnesyldiphosphate  (cytosol)
   Genes: ERG20

7. trans,trans-Farnesyl-diphosphate:isopentenyl-diphosphate (rxn01486), EC 2.5.1.29
   Isopentenyldiphosphate + Farnesyldiphosphate => PPi + Geranylgeranyl diphosphate  (cytosol)
   Genes: BTS1

8. Isopentenyl-diphosphate delta3-delta2-isomerase (rxn00830), EC 5.3.3.2
   Isopentenyldiphosphate <=> DMAPP  (cytosol)
   Genes: IDI1